A KEGG organism pathway
Organism: Lactococcus lactis AI06 (Prokaryotes > Bacteria > Bacilli > Lactococcus)
Derived from the reference map by orthology, which does not show that the pathway is active here.

Genes:
* LG36_0952: hypothetical protein [K02342; EC 2.7.7.7]
* dnaQ (LG36_1342): DNA polymerase III, epsilon chain [K02342; EC 2.7.7.7]
* dnaE (LG36_0448): DNA polymerase III, alpha subunit [K02337; EC 2.7.7.7]
* polC (LG36_2065): DNA polymerase III polC-type [K03763; EC 2.7.7.7]
* dnaH (LG36_2130): DNA polymerase III subunit, gamma/tau [K02343; EC 2.7.7.7]
* holB (LG36_0398): DNA polymerase III, delta subunit [K02341; EC 2.7.7.7]
* holA (LG36_1606): DNA polymerase III, delta subunit [K02340; EC 2.7.7.7]
* dnaN (LG36_0002): DNA polymerase III subunit beta [K02338; EC 2.7.7.7]
* dnaC (LG36_0726): Replicative DNA helicase [K02314; EC 5.6.2.3]
* dnaG (LG36_0477): DNA primase [K02316; EC 2.7.7.101]
* ssbA (LG36_0391): Single-strand DNA binding protein [K03111]
* ssbB1 (LG36_0965): Single-stranded DNA-binding protein [K03111]
* ssbB (LG36_2124): Single strand binding protein [K03111]
* rnhB (LG36_1108): Ribonuclease HII [K03470; EC 3.1.26.4]
* rnhA (LG36_2193): Ribonuclease HIII [K03471; EC 3.1.26.4]
* polA (LG36_2081): DNA polymerase [K02335; EC 2.7.7.7]
* ligA (LG36_0418): DNA ligase [K01972; EC 6.5.1.2]

This pathway is DNA replication - Lactococcus lactis AI06.
KEGG pathway llj03030
Class: Genetic Information Processing > Replication and repair
